One subsystem of 380_genome (pavan-kumar-s/community_modelling), a genome-scale metabolic model of an organism or community that the file does not name: 12 reactions and 13 genes.

- NAD + 4-Hydroxybutanoate ⇌ H+ + NADH + 4-Oxobutanoate in the cytosol. 4-Hydroxybutanoate:NAD+ oxidoreductase (EC 1.1.1.61), encoded by NODE_1_52421_51300. KEGG R01644; MetaNetX MNXR100140.
- 2-Oxoglutarate + GABA ⇌ L-Glutamate + 4-Oxobutanoate in the cytosol. 4-Aminobutanoate:2-oxoglutarate aminotransferase (EC 2.6.1.19), encoded by NODE_24_6105_4855. KEGG R01648; MetaNetX MNXR95186.
- H2O + NAD + L-Glutamate ⇌ H+ + NH3 + NADH + 2-Oxoglutarate in the cytosol. L-Glutamate:NAD+ oxidoreductase (deaminating) (EC 1.4.1.3), encoded by NODE_3_78851_77586 or NODE_6_305256_304201 or NODE_7_339564_340886. KEGG R00243; MetaNetX MNXR100085.
- 2-Oxoglutarate + beta-Alanine ⇌ L-Glutamate + 3-Oxopropanoate in the cytosol. beta-alanine:2-oxoglutarate aminotransferase (EC 2.6.1.19), encoded by NODE_24_6105_4855. KEGG R00908; MetaNetX MNXR95862.
- 4-Hydroxybutyryl-CoA → H2O + 3-Butenoyl-CoA in the cytosol. 4-hydroxybutanoyl-CoA hydro-lyase (EC 4.2.1.120), encoded by NODE_1_71475_70036. KEGG R05337; MetaNetX MNXR95008.
- 4-Hydroxybutyryl-CoA → H2O + Crotonyl-CoA in the cytosol. 4-hydroxybutanoyl-CoA dehydratase (EC 4.2.1.120), encoded by NODE_1_71475_70036.
- 2 NADH + Crotonyl-CoA + 2 Oxidizedferredoxin → 2 NAD + Butyryl-CoA + 2 Reducedferredoxin in the cytosol. Butyryl-CoA dehydrogenase (Etf complex) (EC 1.3.1.109), encoded by NODE_1_47874_46852 and NODE_1_48682_47903 and NODE_1_49846_48698.
- Acetate + Butyryl-CoA ⇌ Acetyl-CoA + Butyrate in the cytosol. Butanoyl-CoA:acetate CoA-transferase (EC 2.8.3.1, 2.8.3.8), encoded by (NODE_1_803323_804861 or NODE_2_309905_311470 or NODE_2_478892_480454) and NODE_1_69964_68675. KEGG R01179; MetaNetX MNXR106854.
- Acetate + Acetoacetyl-CoA ⇌ Acetyl-CoA + Acetoacetate in the cytosol. Acetoacetyl-CoA:acetate CoA-transferase (EC 2.8.3.1, 2.8.3.8), encoded by (NODE_1_803323_804861 or NODE_2_309905_311470 or NODE_2_478892_480454) and NODE_1_69964_68675. KEGG R01359; MetaNetX MNXR95193.
- H+ + Acetyl-CoA + 3-Hydroxy-5-oxohexanoate ⇌ Acetate + 3-Hydroxy-5-oxohexanoyl-CoA in the cytosol. 3-hydroxy-5-oxohexanoyl-CoA:acetate CoA-transferase (EC 2.8.3.1, 2.8.3.8), encoded by (NODE_1_803323_804861 or NODE_2_309905_311470 or NODE_2_478892_480454) and NODE_1_69964_68675. KEGG R07832; MetaNetX MNXR111417.
- Acetate + Acyl-CoA → H+ + Acetyl-CoA + Alkanate in the cytosol. Acyl-CoA:acetate CoA-transferase (EC 2.8.3.1, 2.8.3.8), encoded by (NODE_1_803323_804861 or NODE_2_309905_311470 or NODE_2_478892_480454) and NODE_1_69964_68675. KEGG R00393; MetaNetX MNXR106511.
- Acetyl-CoA + Hexanoate ⇌ Acetate + Hexanoyl-CoA in the cytosol. Acetyl-CoA:hexanoate-CoA transferase (EC 2.8.3.1, 2.8.3.8), encoded by (NODE_1_803323_804861 or NODE_2_309905_311470 or NODE_2_478892_480454) and NODE_1_69964_68675.

Subsystem: 4-aminobutanoate degradation V